Path2Models BMID000000140493: Glutathione metabolism
Organism: Methanocaldococcus jannaschii (strain ATCC 43067 / DSM 2661 / JAL-1 / JCM 10045 / NBRC 100440)
3 reactions and 1 gene.
The model assigns no subsystems; reactions are grouped by the KEGG pathway of their KEGG reaction, so a group may be only a fragment of its pathway. Arrows are two-way because the pipeline did not curate directions.

1. S-adenosylmethioninamine:spermidine 3-aminopropyltransferase (MNXR4895_i), EC 2.5.1.16, 2.5.1.22
   H(+) + 5'-S-methyl-5'-thioadenosine + spermine(4+) <=> spermidine(3+) + S-adenosylmethioninaminium  (intracellular)
   Genes: speE [MJ_0313]
   KEGG R02869

2. S-adenosylmethioninamine:putrescine 3-aminopropyltransferase (MNXR4892_i), EC 2.5.1.16
   H(+) + spermidine(3+) + 5'-S-methyl-5'-thioadenosine <=> putrescine + S-adenosylmethioninaminium  (intracellular)
   Genes: speE [MJ_0313]
   KEGG R01920

3. S-adenosylmethioninamine:cadaverine 3-aminopropyltransferase (MNXR60752_i), EC 2.5.1.16
   H(+) + 5'-S-methyl-5'-thioadenosine + aminopropylcadaverine <=> S-adenosylmethioninaminium + cadaverine  (intracellular)
   Genes: speE [MJ_0313]
   KEGG R08359